Myo inositol degradation in Ralstonia solanacearum
Subsystem of Ralstonia solanacearum (kerima01/FluxAnalysis_Ralstonia), a genome-scale metabolic model of Ralstonia solanacearum. It holds 7 reactions and 8 genes.

- NAD+ + myo_Inositol -> proton H + Nicotinamide adenine dinucleotide reduced + 2_Inosose in the cytoplasm. inositol 2 dehydrogenase (EC 1.1.1.18), encoded by RSc1246.
- 2_Inosose -> H2O + D 2 3 diketo 4 deoxy epi inositol in the cytoplasm. 2 keto myo inositol dehydratase, encoded by RSc1238.
- H2O + D 2 3 diketo 4 deoxy epi inositol -> proton H + 5 deoxy D glucuronate in the cytoplasm. 3D 3 5/4 trihydroxycyclohexane 1 2 dione hydrolase, encoded by RSc1239.
- 5 deoxy D glucuronate <-> 2 deoxy 5 keto D gluconate in the cytoplasm. 5 deoxy D glucuronic acid isomerase, encoded by RSc1237.
- ATP + 2 deoxy 5 keto D gluconate -> proton H + 6 phospho 5 dehydro 2 deoxy D gluconate + ADP in the cytoplasm. 2 deoxy 5 keto D gluconic acid kinase, encoded by RSc1240.
- 6 phospho 5 dehydro 2 deoxy D gluconate <-> Malonate_semialdehyde + Dihydroxyacetone_phosphate in the cytoplasm. 6 phospho 5 dehydro 2 deoxy D gluconate aldolase, encoded by NoAssignment.
- proton H + Nicotinamide adenine dinucleotide phosphate reduced + Malonate_semialdehyde -> NADP+ + 3_Hydroxypropanoate in the cytoplasm. malonic semialdehyde reductase (EC 1.1.1.-, 1.1.1.298), encoded by RSc0730 or RSc1004.

Genes: RSc1239, RSc1237, NoAssignment, RSc1240, RSc1246, RSc0730, RSc1004, RSc1238